Latilactobacillus_curvatus_ELA214059__testmultiplegenomes.RAST.fbamodel (TheMEMOLab/SalmonMicrobialGenomeAtlas_SMGA): Methane metabolism
Organism: Latilactobacillus curvatus
4 reactions and 3 genes.
The model file names no subsystems; reactions are grouped by the subsystem or pathway that their identifiers have in BiGG, VMH, KEGG or MetaCyc, so a group may be only a fragment of its pathway.

1. S-(hydroxymethyl)glutathione synthase, EC 4.4.1.22
   GSH + Formaldehyde <=> S-(Hydroxymethyl)glutathione  (cytosol_0)
   Genes: unknown gene

2. ATP:D-fructose-6-phosphate 1-phosphotransferase, EC 2.7.1.11
   ATP + D-fructose-6-phosphate => ADP + H+ + D-fructose-1,6-bisphosphate  (cytosol_0)
   Genes: Latilactobacillus_curvatus_ELA214059__testmultiplegenomes.RAST.CDS.394

3. D-Fructose-1,6-bisphosphate 1-phosphohydrolase, EC 3.1.3.11
   H2O + D-fructose-1,6-bisphosphate => Phosphate + D-fructose-6-phosphate  (cytosol_0)
   Genes: Latilactobacillus_curvatus_ELA214059__testmultiplegenomes.RAST.CDS.1252

4. D fructose 1 6 bisphosphate D glyceraldehyde 3 phosphate lyase glycerone phosphate forming, EC 4.1.2.13
   D-fructose-1,6-bisphosphate <=> Glycerone-phosphate + Glyceraldehyde3-phosphate  (cytosol_0)
   Genes: Latilactobacillus_curvatus_ELA214059__testmultiplegenomes.RAST.CDS.855